One subsystem of GCA_000828055.2 (dienerlab/2026_strain_course), a genome-scale metabolic model of an organism or community that the file does not name: 4 reactions and 2 genes.

1. D-arabinose aldose-ketose-isomerase, EC 5.3.1.3
   D-Arabinose <=> D-Ribulose  (cytosol)
   Genes: CP010523_2_941

2. ATP:D-ribulose 5-phosphotransferase, EC 2.7.1.16
   ATP + D-Ribulose => H+ + ADP + D-Ribulose5-phosphate  (cytosol)
   Genes: CP010523_2_4312

3. L-fucose aldose-ketose-isomerase, EC 5.3.1.25
   L-Fucose <=> L-Fuculose  (cytosol)
   Genes: CP010523_2_941

4. D-arabinose aldose-ketose-isomerase, EC 5.3.1.3
   D-Arabinose <=> alpha-D-Ribulose  (cytosol)
   Genes: CP010523_2_941

Subsystem: D-arabinose degradation II